Glycerophospholipid metabolism in Oscillibacter sp KLE 1745
Subsystem of AGORA2 Oscillibacter sp KLE 1745, a genome-scale metabolic model of Oscillibacter sp KLE 1745, version 2.01. It holds 138 reactions and 16 genes.
Reactions are grouped by the subsystem they have in other AGORA2 strains.

- 14-methyl-hexa-decanoyl-ACP + CoA <-> acyl carrier protein + fa12coa,Anteiso-C17:0 CoA Anteisoheptadecanoyl-CoA in the cytoplasm. 14-methyl-hexa-decanoyl-ACP[acyl-carrier-protein] transferase (EC 2.3.1.180), encoded by HMPREF1546_RS14820.
- 2-methylbutanoyl-CoA(4-) + acyl carrier protein <-> 2-methylbutanoyl-ACP,2-methylbutyryl-ACP + CoA in the cytoplasm. 2-methylbutanoyl-CoA[acyl-carrier-protein] transferase (EC 2.3.1.180), encoded by HMPREF1546_RS14820.
- 12-methyl-tetra-decanoyl-ACP + CoA <-> acyl carrier protein + fa4coa,Anteiso-C15:0 CoA Anteisopentadecanoyl-CoA in the cytoplasm. 12-methyl-tetra-decanoyl-ACP[acyl-carrier-protein] transferase (EC 2.3.1.180), encoded by HMPREF1546_RS14820.
- acyl carrier protein + isobutyryl-CoA(4-) <-> 2-methylpropionyl-ACP,isobutyryl-ACP + CoA in the cytoplasm. 2-methylpropionyl-CoA[acyl-carrier-protein] transferase (EC 2.3.1.180), encoded by HMPREF1546_RS14820.
- 14-methyl-pentadecanoyl-ACP + CoA <-> acyl carrier protein + fa6coa,Iso-C16:0 CoA Isohexadecanoyl-CoA in the cytoplasm. 14-methyl-pentadecanoyl-ACP[acyl-carrier-protein] transferase (EC 2.3.1.180), encoded by HMPREF1546_RS14820.
- 15-methyl-hexa-decanoyl-ACP + CoA <-> acyl carrier protein + fa11coa, Iso-C17:0 CoA Isoheptadecanoyl-CoA in the cytoplasm. 15-methyl-hexa-decanoyl-ACP[acyl-carrier-protein] transferase (EC 2.3.1.180), encoded by HMPREF1546_RS14820.
- 13-methyl-tetra-decanoyl-ACP + CoA <-> acyl carrier protein + fa3coa,Iso-C15:0 CoA Isopentadecanoyl-CoA in the cytoplasm. 13-methyl-tetra-decanoyl-ACP[acyl-carrier-protein] transferase (EC 2.3.1.180), encoded by HMPREF1546_RS14820.
- 12-methyl-tridecanoyl-ACP + CoA <-> acyl carrier protein + fa1coa,Iso-C14:0 CoA Isotetradecanoyl-CoA in the cytoplasm. 12-methyl-tridecanoyl-ACP[acyl-carrier-protein] transferase (EC 2.3.1.180), encoded by HMPREF1546_RS14820.
- acyl carrier protein + Isovaleryl-CoA <-> 3-methylbutanoyl-ACP,isovaleryl-ACP + CoA in the cytoplasm. 3-methylbutanoyl-CoA[acyl-carrier-protein] transferase (EC 2.3.1.180), encoded by HMPREF1546_RS14820.
- CoA + Palmitoyl-ACP (n-C16:0ACP) <-> acyl carrier protein + Palmitoyl-CoA (n-C16:0CoA) in the cytoplasm. hexadecanoyl-ACP[acyl-carrier-protein] transferase (EC 2.3.1.180), encoded by HMPREF1546_RS14820.
- CoA + Octadecanoyl-ACP (n-C18:0ACP) <-> acyl carrier protein + Stearoyl-CoA (n-C18:0CoA) in the cytoplasm. stearyl-ACP[acyl-carrier-protein] transferase (EC 2.3.1.180), encoded by HMPREF1546_RS14820.
- CoA + Myristoyl-ACP (n-C14:0ACP) <-> acyl carrier protein + Tetradecanoyl-CoA (n-C14:0CoA) in the cytoplasm. tetradecanoyl-ACP[acyl-carrier-protein] transferase (EC 2.3.1.180), encoded by HMPREF1546_RS14820.
- 1-tetradecanoyl-sn-glycerol 3-phosphate + Tetradecanoyl-CoA (n-C14:0CoA) -> CoA + 1,2-ditetradecanoyl-sn-glycerol 3-phosphate in the cytoplasm. myristoyl-1-acylglycerol-3-phosphate O-acyltransferase (EC 2.3.1.51), encoded by HMPREF1546_RS00250.
- CTP + H+ + 1,2-ditetradecanoyl-sn-glycerol 3-phosphate -> CDP-1,2-ditetradecanoylglycerol + Diphosphate in the cytoplasm. CDP-diacylglycerol synthetase (n-C14:0) (EC 2.7.7.41), encoded by HMPREF1546_RS17810.
- CDP-1,2-ditetradecanoylglycerol + Glycerol 3-phosphate -> CMP + H+ + Phosphatidylglycerophosphate (ditetradecanoyl, n-C14:0) in the cytoplasm. Phosphatidylglycerol synthase (n-C14:0) (EC 2.7.8.5), encoded by HMPREF1546_RS06350 or HMPREF1546_RS16695.
- 1-octadecanoyl-sn-glycerol 3-phosphate + Stearoyl-CoA (n-C18:0CoA) -> CoA + 1,2-dioctadecanoyl-sn-glycerol 3-phosphate in the cytoplasm. stearoyl-1-acylglycerol-3-phosphate O-acyltransferase (EC 2.3.1.51), encoded by HMPREF1546_RS00250.
- CTP + H+ + 1,2-dioctadecanoyl-sn-glycerol 3-phosphate -> CDP-1,2-dioctadecanoylglycerol + Diphosphate in the cytoplasm. CDP-diacylglycerol synthetase (n-C18:0) (EC 2.7.7.41), encoded by HMPREF1546_RS17810.
- CDP-1,2-dioctadecanoylglycerol + Glycerol 3-phosphate -> CMP + H+ + Phosphatidylglycerophosphate (dioctadecanoyl, n-C18:0) in the cytoplasm. Phosphatidylglycerol synthase (n-C18:0) (EC 2.7.8.5), encoded by HMPREF1546_RS06350 or HMPREF1546_RS16695.
- H2O + Phosphatidylglycerophosphate (dioctadecanoyl, n-C18:0) -> Phosphatidylglycerol (dioctadecanoyl, n-C18:0) + phosphate in the cytoplasm. phosphatidylglycerol phosphate phosphatase (n-C18:0) (EC 3.1.3.27), no gene assigned.
- 2 Phosphatidylglycerol (dioctadecanoyl, n-C18:0) <-> cardiolipin (tetraoctadecanoyl, n-C18:0) + Glycerol in the cytoplasm. stearoyl-cardiolipin synthase (EC 2.7.8.-), encoded by HMPREF1546_RS15375.
- 2 Phosphatidylglycerol (ditetradecanoyl, n-C14:0) <-> cardiolipin (tetratetradecanoyl, n-C14:0) + Glycerol in the cytoplasm. myristoyl-cardiolipin synthase (EC 2.7.8.-), encoded by HMPREF1546_RS15375.
- 2 Phosphatidylglycerol (dihexadecanoyl, n-C16:0) <-> cardiolipin (tetrahexadecanoyl, n-C16:0) + Glycerol in the cytoplasm. palmitoyl-cardiolipin synthase (EC 2.7.8.-), encoded by HMPREF1546_RS15375.
- 2 Phosphatidylglycerol (12-methyl-tetradecanoyl, anteiso-C15) <-> cardiolipin (12-methyl-tetradecanoyl, anteiso-C15) + Glycerol in the cytoplasm. anteisopentadecanoyl-cardiolipin synthase (EC 2.7.8.-), encoded by HMPREF1546_RS15375.
- 2 Phosphatidylglycerol (14-methyl-hexadecanoyl, anteiso-C17) <-> cardiolipin (14-methyl-hexadecanoyl, anteiso-C17) + Glycerol in the cytoplasm. anteisoheptadecanoyl-cardiolipin synthase (EC 2.7.8.-), encoded by HMPREF1546_RS15375.
- 2 Phosphatidylglycerol (12-methyltridecanoyl, iso-C14) <-> cardiolipin (12-methyl-tridecanoyl, iso-C14) + Glycerol in the cytoplasm. isotetradecanoyl-cardiolipin synthase (EC 2.7.8.-), encoded by HMPREF1546_RS15375.
- 2 Phosphatidylglycerol (13-methyltetradecanoyl, iso-C15) <-> cardiolipin (13-methyl-tetradecanoyl, iso-C15) + Glycerol in the cytoplasm. isopentadecanoyl-cardiolipin synthase (EC 2.7.8.-), encoded by HMPREF1546_RS15375.
- 2 Phosphatidylglycerol (14-methylpentadecanoyl, iso-C16) <-> cardiolipin (14-methyl-pentadecanoyl, iso-C16) + Glycerol in the cytoplasm. isohexadecanoyl-cardiolipin synthase (EC 2.7.8.-), encoded by HMPREF1546_RS15375.
- 2 Phosphatidylglycerol (15-methyl-hexadecanoyl, iso-C17) <-> cardiolipin (15-methyl-hexadecanoyl, iso-C17) + Glycerol in the cytoplasm. isoheptadecanoyl-cardiolipin synthase (EC 2.7.8.-), encoded by HMPREF1546_RS15375.
- Glycerol + NAD+ -> glycerone + H+ + NADH in the cytoplasm. Glycerol dehydrogenase (EC 1.1.1.6), encoded by HMPREF1546_RS06875.
- ATP + glycerone -> ADP + Dihydroxyacetone phosphate + H+ in the cytoplasm. dihydroxyacetone kinase (EC 2.7.1.29), encoded by HMPREF1546_RS13275.
- Dihydroxyacetone phosphate + H2O -> glycerone + phosphate in the cytoplasm. Alkaline Phosphatase (EC 3.1.3.1), encoded by HMPREF1546_RS18550.
- Glycerol 3-phosphate + NAD+ <-> Dihydroxyacetone phosphate + H+ + NADH in the cytoplasm. Glycerol-3-Phosphate Dehydrogenase (NAD) (EC 1.1.1.94), encoded by HMPREF1546_RS17720.
- ATP + Glycerol -> ADP + Glycerol 3-phosphate + H+ in the cytoplasm. Glycerol Kinase (EC 2.7.1.30), encoded by HMPREF1546_RS06400.
- Dodecanoyl-ACP (n-C12:0ACP) + Glycerol 3-phosphate -> 1-acyl-sn-glycerol 3-phosphate(2-) + acyl carrier protein in the cytoplasm. glycerol-3-phosphate acyltransferase (C12:0) (EC 2.3.1.15), encoded by HMPREF1546_RS17725 and HMPREF1546_RS16255.
- 1-acyl-sn-glycerol 3-phosphate(2-) + Dodecanoyl-ACP (n-C12:0ACP) -> acyl carrier protein + 1,2-didodecanoyl-sn-glycerol 3-phosphate in the cytoplasm. 1-tetradecanoyl-sn-glycerol 3-phosphate O-acyltransferase (n-C12:0) (EC 2.3.1.51), encoded by HMPREF1546_RS00250.
- CTP + H+ + 1,2-didodecanoyl-sn-glycerol 3-phosphate -> CDP-1,2-didodecanoylglycerol + Diphosphate in the cytoplasm. CDP-diacylglycerol synthetase (n-C12:0) (EC 2.7.7.41), encoded by HMPREF1546_RS17810.
- CDP-1,2-didodecanoylglycerol + Glycerol 3-phosphate -> CMP + H+ + Phosphatidylglycerophosphate (didodecanoyl, n-C12:0) in the cytoplasm. Phosphatidylglycerol synthase (n-C12:0) (EC 2.7.8.5), encoded by HMPREF1546_RS06350 or HMPREF1546_RS16695.
- 1-acyl-sn-glycerol 3-phosphate(2-) + H2O -> laurate + Glycerol 3-phosphate + H+ in the cytoplasm. Lysophospholipase L1 (2-acylglycerophosphotidate, n-C12:0) (EC 3.1.1.5), encoded by HMPREF1546_RS06405.
- Glycerol 3-phosphate + Myristoyl-ACP (n-C14:0ACP) -> 1-tetradecanoyl-sn-glycerol 3-phosphate + acyl carrier protein in the cytoplasm. glycerol-3-phosphate acyltransferase (C14:0) (EC 2.3.1.15), encoded by HMPREF1546_RS17725 and HMPREF1546_RS16255.
- 1-tetradecanoyl-sn-glycerol 3-phosphate + Myristoyl-ACP (n-C14:0ACP) -> acyl carrier protein + 1,2-ditetradecanoyl-sn-glycerol 3-phosphate in the cytoplasm. 1-tetradecanoyl-sn-glycerol 3-phosphate O-acyltransferase (n-C14:0) (EC 2.3.1.51), encoded by HMPREF1546_RS00250.
- 1-tetradecanoyl-sn-glycerol 3-phosphate + H2O -> Glycerol 3-phosphate + H+ + tetradecanoate (n-C14:0) in the cytoplasm. Lysophospholipase L1 (2-acylglycerophosphotidate, n-C14:0) (EC 3.1.1.5), encoded by HMPREF1546_RS06405.
- Glycerol 3-phosphate + cis-tetradec-7-enoyl-[acyl-carrier protein] (n-C14:1) -> 1-tetradec-7-enoyl-sn-glycerol 3-phosphate + acyl carrier protein in the cytoplasm. glycerol-3-phosphate acyltransferase (C14:1) (EC 2.3.1.15), encoded by HMPREF1546_RS17725 and HMPREF1546_RS16255.
- 1-tetradec-7-enoyl-sn-glycerol 3-phosphate + cis-tetradec-7-enoyl-[acyl-carrier protein] (n-C14:1) -> acyl carrier protein + 1,2-ditetradec-7-enoyl-sn-glycerol 3-phosphate in the cytoplasm. 1-tetradec-7-enoyl-sn-glycerol 3-phosphate O-acyltransferase (n-C14:1) (EC 2.3.1.51), encoded by HMPREF1546_RS00250.
- CTP + H+ + 1,2-ditetradec-7-enoyl-sn-glycerol 3-phosphate -> CDP-1,2-ditetradec-7-enoylglycerol + Diphosphate in the cytoplasm. CDP-diacylglycerol synthetase (n-C14:1) (EC 2.7.7.41), encoded by HMPREF1546_RS17810.
- CDP-1,2-ditetradec-7-enoylglycerol + Glycerol 3-phosphate -> CMP + H+ + Phosphatidylglycerophosphate (ditetradec-7-enoyl, n-C14:1) in the cytoplasm. Phosphatidylglycerol synthase (n-C14:1) (EC 2.7.8.5), encoded by HMPREF1546_RS06350 or HMPREF1546_RS16695.
- 1-tetradec-7-enoyl-sn-glycerol 3-phosphate + H2O -> Glycerol 3-phosphate + H+ + tetradecenoate (n-C14:1) in the cytoplasm. Lysophospholipase L1 (2-acylglycerophosphotidate, n-C14:1) (EC 3.1.1.5), encoded by HMPREF1546_RS06405.
- Glycerol 3-phosphate + Palmitoyl-ACP (n-C16:0ACP) -> 1-hexadecanoyl-sn-glycerol 3-phosphate + acyl carrier protein in the cytoplasm. glycerol-3-phosphate acyltransferase (C16:0) (EC 2.3.1.15), encoded by HMPREF1546_RS17725 and HMPREF1546_RS16255.
- 1-hexadecanoyl-sn-glycerol 3-phosphate + Palmitoyl-CoA (n-C16:0CoA) -> CoA + 1,2-dihexadecanoyl-sn-glycerol 3-phosphate in the cytoplasm. palmitoyl-1-acylglycerol-3-phosphate O-acyltransferase (EC 2.3.1.51), encoded by HMPREF1546_RS00250.
- CTP + H+ + 1,2-dihexadecanoyl-sn-glycerol 3-phosphate -> CDP-1,2-dihexadecanoylglycerol + Diphosphate in the cytoplasm. CDP-diacylglycerol synthetase (n-C16:0) (EC 2.7.7.41), encoded by HMPREF1546_RS17810.
- CDP-1,2-dihexadecanoylglycerol + Glycerol 3-phosphate -> CMP + H+ + Phosphatidylglycerophosphate (dihexadecanoyl, n-C16:0) in the cytoplasm. Phosphatidylglycerol synthase (n-C16:0) (EC 2.7.8.5), encoded by HMPREF1546_RS16695 or HMPREF1546_RS06350.
- 1-hexadecanoyl-sn-glycerol 3-phosphate + Palmitoyl-ACP (n-C16:0ACP) -> acyl carrier protein + 1,2-dihexadecanoyl-sn-glycerol 3-phosphate in the cytoplasm. 1-hexadecanoyl-sn-glycerol 3-phosphate O-acyltransferase (n-C16:0) (EC 2.3.1.51), encoded by HMPREF1546_RS00250.
- 1-hexadecanoyl-sn-glycerol 3-phosphate + H2O -> Glycerol 3-phosphate + H+ + Hexadecanoate (n-C16:0) in the cytoplasm. Lysophospholipase L1 (2-acylglycerophosphotidate, n-C16:0) (EC 3.1.1.5), encoded by HMPREF1546_RS06405.
- Glycerol 3-phosphate + cis-hexadec-9-enoyl-[acyl-carrier protein] (n-C16:1) -> 1-hexadec-9-enoyl-sn-glycerol 3-phosphate + acyl carrier protein in the cytoplasm. glycerol-3-phosphate acyltransferase (C16:1) (EC 2.3.1.15), encoded by HMPREF1546_RS16255 and HMPREF1546_RS17725.
- 1-hexadec-9-enoyl-sn-glycerol 3-phosphate + cis-hexadec-9-enoyl-[acyl-carrier protein] (n-C16:1) -> acyl carrier protein + 1,2-dihexadec-9-enoyl-sn-glycerol 3-phosphate in the cytoplasm. 1-hexadec-7-enoyl-sn-glycerol 3-phosphate O-acyltransferase (n-C16:1) (EC 2.3.1.51), encoded by HMPREF1546_RS00250.
- CTP + H+ + 1,2-dihexadec-9-enoyl-sn-glycerol 3-phosphate -> CDP-1,2-dihexadec-9-enoylglycerol + Diphosphate in the cytoplasm. CDP-diacylglycerol synthetase (n-C16:1) (EC 2.7.7.41), encoded by HMPREF1546_RS17810.
- CDP-1,2-dihexadec-9-enoylglycerol + Glycerol 3-phosphate -> CMP + H+ + Phosphatidylglycerophosphate (dihexadec-9-enoyl, n-C16:1) in the cytoplasm. Phosphatidylglycerol synthase (n-C16:1) (EC 2.7.8.5), encoded by HMPREF1546_RS16695 or HMPREF1546_RS06350.
- 1-hexadec-9-enoyl-sn-glycerol 3-phosphate + H2O -> Glycerol 3-phosphate + H+ + Hexadecenoate (n-C16:1) in the cytoplasm. Lysophospholipase L1 (2-acylglycerophosphotidate, n-C16:1) (EC 3.1.1.5), encoded by HMPREF1546_RS06405.
- Glycerol 3-phosphate + Octadecanoyl-ACP (n-C18:0ACP) -> 1-octadecanoyl-sn-glycerol 3-phosphate + acyl carrier protein in the cytoplasm. glycerol-3-phosphate acyltransferase (C18:0) (EC 2.3.1.15), encoded by HMPREF1546_RS17725 and HMPREF1546_RS16255.
- 1-octadecanoyl-sn-glycerol 3-phosphate + Octadecanoyl-ACP (n-C18:0ACP) -> acyl carrier protein + 1,2-dioctadecanoyl-sn-glycerol 3-phosphate in the cytoplasm. 1-octadecanoyl-sn-glycerol 3-phosphate O-acyltransferase (n-C18:0) (EC 2.3.1.51), encoded by HMPREF1546_RS00250.
- 1-octadecanoyl-sn-glycerol 3-phosphate + H2O -> Glycerol 3-phosphate + H+ + octadecanoate (n-C18:0) in the cytoplasm. Lysophospholipase L1 (2-acylglycerophosphotidate, n-C18:0) (EC 3.1.1.5), encoded by HMPREF1546_RS06405.
- Glycerol 3-phosphate + cis-octadec-11-enoyl-[acyl-carrier protein] (n-C18:1) -> 1-octadec-11-enoyl-sn-glycerol 3-phosphate + acyl carrier protein in the cytoplasm. glycerol-3-phosphate acyltransferase (C18:1) (EC 2.3.1.15), encoded by HMPREF1546_RS16255 and HMPREF1546_RS17725.
- 1-octadec-11-enoyl-sn-glycerol 3-phosphate + cis-octadec-11-enoyl-[acyl-carrier protein] (n-C18:1) -> acyl carrier protein + 1,2-dioctadec-11-enoyl-sn-glycerol 3-phosphate in the cytoplasm. 1-octadec-7-enoyl-sn-glycerol 3-phosphate O-acyltransferase (n-C18:1) (EC 2.3.1.51), encoded by HMPREF1546_RS00250.
- CTP + H+ + 1,2-dioctadec-11-enoyl-sn-glycerol 3-phosphate -> CDP-1,2-dioctadec-11-enoylglycerol + Diphosphate in the cytoplasm. CDP-diacylglycerol synthetase (n-C18:1) (EC 2.7.7.41), encoded by HMPREF1546_RS17810.
- CDP-1,2-dioctadec-11-enoylglycerol + Glycerol 3-phosphate -> CMP + H+ + Phosphatidylglycerophosphate (dioctadec-11-enoyl, n-C18:1) in the cytoplasm. Phosphatidylglycerol synthase (n-C18:1) (EC 2.7.8.5), encoded by HMPREF1546_RS06350 or HMPREF1546_RS16695.
- 1-octadec-11-enoyl-sn-glycerol 3-phosphate + H2O -> Glycerol 3-phosphate + H+ + octadecenoate (n-C18:1) in the cytoplasm. Lysophospholipase L1 (2-acylglycerophosphotidate, n-C18:1) (EC 3.1.1.5), encoded by HMPREF1546_RS06405.
- fa4coa,Anteiso-C15:0 CoA Anteisopentadecanoyl-CoA + Glycerol 3-phosphate + H+ -> 1-anteisopentadecanoyl-sn-glycerol 3-phosphate (12-methyl-tetradecanoyl, anteiso-C15) + CoA in the cytoplasm. anteisopentadecanoyl-glycerol-3-phosphate O-acyltransferase (EC 2.3.1.15), encoded by HMPREF1546_RS17725 and HMPREF1546_RS16255.
- 1-anteisopentadecanoyl-sn-glycerol 3-phosphate (12-methyl-tetradecanoyl, anteiso-C15) + fa4coa,Anteiso-C15:0 CoA Anteisopentadecanoyl-CoA -> CoA + H+ + 1,2-dianteisopentadecanoyl-sn-glycerol 3-phosphate (12-methyl-tetradecanoyl, anteiso-C15) in the cytoplasm. anteisopentadecanoyl-1-acylglycerol-3-phosphate O-acyltransferase (EC 2.3.1.51), encoded by HMPREF1546_RS00250.
- CTP + H+ + 1,2-dianteisopentadecanoyl-sn-glycerol 3-phosphate (12-methyl-tetradecanoyl, anteiso-C15) -> CDP-1,2-dianteisopentadecanoylglycerol (12-methyl-tetradecanoyl, anteiso-C15) + Diphosphate in the cytoplasm. anteisopentadecanoyl-phosphatidate cytidylyltransferase (EC 2.7.7.41), encoded by HMPREF1546_RS17810.
- CDP-1,2-dianteisopentadecanoylglycerol (12-methyl-tetradecanoyl, anteiso-C15) + Glycerol 3-phosphate -> CMP + H+ + Phosphatidylglycerophosphate (12-methyl-tetradecanoyl, anteiso-C15) in the cytoplasm. anteisopentadecanoyl-CDPdiacylglycerolsn-glycerol-3-phosphate 3-phosphatidyltransferase (EC 2.7.8.5), encoded by HMPREF1546_RS06350 or HMPREF1546_RS16695.
- fa12coa,Anteiso-C17:0 CoA Anteisoheptadecanoyl-CoA + Glycerol 3-phosphate -> 1-anteisoheptadecanoyl-sn-glycerol 3-phosphate (14-methyl-hexadecanoyl, anteiso-C17) + CoA in the cytoplasm. anteisoheptadecanoyl-glycerol-3-phosphate O-acyltransferase (EC 2.3.1.15), encoded by HMPREF1546_RS16255 and HMPREF1546_RS17725.
- 1-anteisoheptadecanoyl-sn-glycerol 3-phosphate (14-methyl-hexadecanoyl, anteiso-C17) + fa12coa,Anteiso-C17:0 CoA Anteisoheptadecanoyl-CoA -> CoA + 1,2-dianteisoheptadecanoyl-sn-glycerol 3-phosphate (14-methyl-hexadecanoyl, anteiso-C17) in the cytoplasm. anteisoheptadecanoyl-1-acylglycerol-3-phosphate O-acyltransferase (EC 2.3.1.51), encoded by HMPREF1546_RS00250.
- CTP + H+ + 1,2-dianteisoheptadecanoyl-sn-glycerol 3-phosphate (14-methyl-hexadecanoyl, anteiso-C17) -> CDP-1,2-dianteisoheptadecanoylglycerol (14-methyl-hexadecanoyl, anteiso-C17) + Diphosphate in the cytoplasm. anteisoheptadecanoyl-phosphatidate cytidylyltransferase (EC 2.7.7.41), encoded by HMPREF1546_RS17810.
- CDP-1,2-dianteisoheptadecanoylglycerol (14-methyl-hexadecanoyl, anteiso-C17) + Glycerol 3-phosphate -> CMP + H+ + Phosphatidylglycerophosphate (14-methyl-hexadecanoyl, anteiso-C17) in the cytoplasm. anteisoheptadecanoyl-CDPdiacylglycerolsn-glycerol-3-phosphate 3-phosphatidyltransferase (EC 2.7.8.5), encoded by HMPREF1546_RS06350 or HMPREF1546_RS16695.
- H2O + Phosphatidylglycerophosphate (14-methyl-hexadecanoyl, anteiso-C17) -> Phosphatidylglycerol (14-methyl-hexadecanoyl, anteiso-C17) + phosphate in the cytoplasm. anteisoheptadecanoyl-Phosphatidylglycerophosphate phosphohydrolase (EC 3.1.3.27), no gene assigned.
- CDP-1,2-dianteisoheptadecanoylglycerol (14-methyl-hexadecanoyl, anteiso-C17) + L-serine -> CMP + H+ + Phosphatidylserine (14-methyl-hexadecanoyl, anteiso-C17) in the cytoplasm. anteisoheptadecanoyl-CDPdiacylglycerol-serine O-phosphatidyltransferase (EC 2.7.8.8), no gene assigned.
- H+ + Phosphatidylserine (14-methyl-hexadecanoyl, anteiso-C17) -> CO2 + Phosphatidylethanolamine (14-methyl-hexadecanoyl, anteiso-C17) in the cytoplasm. anteisoheptadecanoyl-phosphatidylserine decarboxylase (EC 4.1.1.65), no gene assigned.
- Glycerol 3-phosphate + H+ + fa1coa,Iso-C14:0 CoA Isotetradecanoyl-CoA -> 1-isotetradecanoyl-sn-glycerol 3-phosphate (12-methyl-tridecanoyl, iso-C14) + CoA in the cytoplasm. isotetradecanoyl-glycerol-3-phosphate O-acyltransferase (EC 2.3.1.15), encoded by HMPREF1546_RS16255 and HMPREF1546_RS17725.
- 1-isotetradecanoyl-sn-glycerol 3-phosphate (12-methyl-tridecanoyl, iso-C14) + fa1coa,Iso-C14:0 CoA Isotetradecanoyl-CoA -> CoA + H+ + 1,2-diisotetradecanoyl-sn-glycerol 3-phosphate (12-methyl-tridecanoyl, iso-C14) in the cytoplasm. isotetradecanoyl-1-acylglycerol-3-phosphate O-acyltransferase (EC 2.3.1.51), encoded by HMPREF1546_RS00250.
- CTP + H+ + 1,2-diisotetradecanoyl-sn-glycerol 3-phosphate (12-methyl-tridecanoyl, iso-C14) -> CDP-1,2-diisotetradecanoylglycerol (12-methyl-tridecanoyl, iso-C14) + Diphosphate in the cytoplasm. isotetradecanoyl-phosphatidate cytidylyltransferase (EC 2.7.7.41), encoded by HMPREF1546_RS17810.
- CDP-1,2-diisotetradecanoylglycerol (12-methyl-tridecanoyl, iso-C14) + Glycerol 3-phosphate -> CMP + H+ + Phosphatidylglycerophosphate (12-methyltridecanoyl, iso-C14) in the cytoplasm. isotetradecanoyl-CDPdiacylglycerolsn-glycerol-3-phosphate 3-phosphatidyltransferase (EC 2.7.8.5), encoded by HMPREF1546_RS06350 or HMPREF1546_RS16695.
- Glycerol 3-phosphate + H+ + fa3coa,Iso-C15:0 CoA Isopentadecanoyl-CoA -> 1-isopentadecanoyl-sn-glycerol 3-phosphate (13-methyl-tetradecanoyl, iso-C15) + CoA in the cytoplasm. isopentadecanoyl-glycerol-3-phosphate O-acyltransferase (EC 2.3.1.15), encoded by HMPREF1546_RS16255 and HMPREF1546_RS17725.
- 1-isopentadecanoyl-sn-glycerol 3-phosphate (13-methyl-tetradecanoyl, iso-C15) + fa3coa,Iso-C15:0 CoA Isopentadecanoyl-CoA -> CoA + H+ + 1,2-diisopentadecanoyl-sn-glycerol 3-phosphate (13-methyl-tetradecanoyl, iso-C15) in the cytoplasm. isopentadecanoyl-1-acylglycerol-3-phosphate O-acyltransferase (EC 2.3.1.51), encoded by HMPREF1546_RS00250.
- CTP + H+ + 1,2-diisopentadecanoyl-sn-glycerol 3-phosphate (13-methyl-tetradecanoyl, iso-C15) -> CDP-1,2-diisopentadecanoylglycerol (13-methyl-tetradecanoyl, iso-C15) + Diphosphate in the cytoplasm. isopentadecanoyl-phosphatidate cytidylyltransferase (EC 2.7.7.41), encoded by HMPREF1546_RS17810.
- CDP-1,2-diisopentadecanoylglycerol (13-methyl-tetradecanoyl, iso-C15) + Glycerol 3-phosphate -> CMP + H+ + Phosphatidylglycerophosphate (13-methyltetradecanoyl, iso-C15) in the cytoplasm. isopentadecanoyl-CDPdiacylglycerolsn-glycerol-3-phosphate 3-phosphatidyltransferase (EC 2.7.8.5), encoded by HMPREF1546_RS06350 or HMPREF1546_RS16695.
- Glycerol 3-phosphate + H+ + fa6coa,Iso-C16:0 CoA Isohexadecanoyl-CoA -> 1-isohexadecanoyl-sn-glycerol 3-phosphate (14-methyl-pentadecanoyl, iso-C16) + CoA in the cytoplasm. isohexadecanoyl-glycerol-3-phosphate O-acyltransferase (EC 2.3.1.15), encoded by HMPREF1546_RS17725 and HMPREF1546_RS16255.
- 1-isohexadecanoyl-sn-glycerol 3-phosphate (14-methyl-pentadecanoyl, iso-C16) + fa6coa,Iso-C16:0 CoA Isohexadecanoyl-CoA -> CoA + H+ + 1,2-diisohexadecanoyl-sn-glycerol 3-phosphate (14-methyl-pentadecanoyl, iso-C16) in the cytoplasm. isohexadecanoyl-1-acylglycerol-3-phosphate O-acyltransferase (EC 2.3.1.51), encoded by HMPREF1546_RS00250.
- CTP + H+ + 1,2-diisohexadecanoyl-sn-glycerol 3-phosphate (14-methyl-pentadecanoyl, iso-C16) -> CDP-1,2-diisohexadecanoylglycerol (14-methyl-pentadecanoyl, iso-C16) + Diphosphate in the cytoplasm. isohexadecanoyl-phosphatidate cytidylyltransferase (EC 2.7.7.41), encoded by HMPREF1546_RS17810.
- CDP-1,2-diisohexadecanoylglycerol (14-methyl-pentadecanoyl, iso-C16) + Glycerol 3-phosphate -> CMP + H+ + Phosphatidylglycerophosphate (14-methylpentadecanoyl, iso-C16) in the cytoplasm. isohexadecanoyl-CDPdiacylglycerolsn-glycerol-3-phosphate 3-phosphatidyltransferase (EC 2.7.8.5), encoded by HMPREF1546_RS16695 or HMPREF1546_RS06350.
- Glycerol 3-phosphate + fa11coa, Iso-C17:0 CoA Isoheptadecanoyl-CoA -> 1-isoheptadecanoyl-sn-glycerol 3-phosphate (15-methyl-hexadecanoyl, iso-C17) + CoA in the cytoplasm. isoheptadecanoyl-glycerol-3-phosphate O-acyltransferase (EC 2.3.1.15), encoded by HMPREF1546_RS16255 and HMPREF1546_RS17725.
- 1-isoheptadecanoyl-sn-glycerol 3-phosphate (15-methyl-hexadecanoyl, iso-C17) + fa11coa, Iso-C17:0 CoA Isoheptadecanoyl-CoA -> CoA + 1,2-diisoheptadecanoyl-sn-glycerol 3-phosphate (15-methyl-hexadecanoyl, iso-C17) in the cytoplasm. isoheptadecanoyl-1-acylglycerol-3-phosphate O-acyltransferase (EC 2.3.1.51), encoded by HMPREF1546_RS00250.
- CTP + H+ + 1,2-diisoheptadecanoyl-sn-glycerol 3-phosphate (15-methyl-hexadecanoyl, iso-C17) -> CDP-1,2-diisoheptadecanoylglycerol (15-methyl-hexadecanoyl, iso-C17) + Diphosphate in the cytoplasm. isoheptadecanoyl-phosphatidate cytidylyltransferase (EC 2.7.7.41), encoded by HMPREF1546_RS17810.
- CDP-1,2-diisoheptadecanoylglycerol (15-methyl-hexadecanoyl, iso-C17) + Glycerol 3-phosphate -> CMP + H+ + Phosphatidylglycerophosphate (15-methyl-hexadecanoyl, iso-C17) in the cytoplasm. isoheptadecanoyl-CDPdiacylglycerolsn-glycerol-3-phosphate 3-phosphatidyltransferase (EC 2.7.8.5), encoded by HMPREF1546_RS06350 or HMPREF1546_RS16695.
- H2O + Phosphatidylglycerophosphate (15-methyl-hexadecanoyl, iso-C17) -> Phosphatidylglycerol (15-methyl-hexadecanoyl, iso-C17) + phosphate in the cytoplasm. isoheptadecanoyl-Phosphatidylglycerophosphate phosphohydrolase (EC 3.1.3.27), no gene assigned.
- CDP-1,2-diisoheptadecanoylglycerol (15-methyl-hexadecanoyl, iso-C17) + L-serine -> CMP + H+ + Phosphatidylserine (15-methyl-hexadecanoyl, iso-C17) in the cytoplasm. isoheptadecanoyl-CDPdiacylglycerol-serine O-phosphatidyltransferase (EC 2.7.8.8), no gene assigned.
- H+ + Phosphatidylserine (15-methyl-hexadecanoyl, iso-C17) -> CO2 + Phosphatidylethanolamine (15-methyl-hexadecanoyl, iso-C17) in the cytoplasm. isoheptadecanoyl-phosphatidylserine decarboxylase (EC 4.1.1.65), no gene assigned.
- CTP + Glycerol 3-phosphate + H+ -> CDPglycerol + Diphosphate in the cytoplasm. glycerol-3-phosphate cytidylyltransferase (EC 2.7.7.39), no gene assigned.
- Glycerol 3-phosphate + NADP+ -> Dihydroxyacetone phosphate + H+ + NADPH in the cytoplasm. glycerol-3-phosphate dehydrogenase (NADP) (EC 1.1.1.94), encoded by HMPREF1546_RS17720.
- CDP-1,2-dioctadecanoylglycerol + L-serine -> CMP + H+ + phosphatidylserine (dioctadecanoyl, n-C18:0) in the cytoplasm. Phosphatidylserine syntase (n-C18:0) (EC 2.7.8.8), no gene assigned.
- H+ + phosphatidylserine (dioctadecanoyl, n-C18:0) -> CO2 + phosphatidylethanolamine (dioctadecanoyl, n-C18:0) in the cytoplasm. Phosphatidylserine decarboxylase (n-C18:0) (EC 4.1.1.65), no gene assigned.
- Acetyl-CoA + H2O + 2,3,4,5-Tetrahydrodipicolinate <-> N Acetyl L 2 amino 6 oxopimelate + CoA in the cytoplasm. apolipoprotein N acyl transferase (EC 2.3.1.-), encoded by HMPREF1546_RS08665.
- sn-Glycero-3-phosphocholine + H2O -> Choline + Glycerol 3-phosphate + H+ in the cytoplasm. Glycerophosphodiester Phosphodiesterase (Glycerophosphocholine) (EC 3.1.4.2, 3.1.4.46), encoded by HMPREF1546_RS13640.
- 1-Acyl-sn-glycero-3-phosphoethanolamine (n-C12:0) + H2O -> laurate + sn-Glycero-3-phosphoethanolamine + H+ in the cytoplasm. Lysophospholipase L1 (2-acylglycerophosphoethanolamine, n-C12:0) (EC 3.1.1.5), encoded by HMPREF1546_RS06405.
- sn-Glycero-3-phosphoethanolamine + H2O -> Ethanolamine + Glycerol 3-phosphate + H+ in the cytoplasm. Glycerophosphodiester phosphodiesterase (Glycerophosphoethanolamine) (EC 3.1.4.46), encoded by HMPREF1546_RS13640.
- 1-Acyl-sn-glycero-3-phosphoethanolamine (n-C14:0) + H2O -> sn-Glycero-3-phosphoethanolamine + H+ + tetradecanoate (n-C14:0) in the cytoplasm. Lysophospholipase L1 (2-acylglycerophosphoethanolamine, n-C14:0) (EC 3.1.1.5), encoded by HMPREF1546_RS06405.
- 1-Acyl-sn-glycero-3-phosphoethanolamine (n-C14:1) + H2O -> sn-Glycero-3-phosphoethanolamine + H+ + tetradecenoate (n-C14:1) in the cytoplasm. Lysophospholipase L1 (2-acylglycerophosphoethanolamine, n-C14:1) (EC 3.1.1.5), encoded by HMPREF1546_RS06405.
- 1-Acyl-sn-glycero-3-phosphoethanolamine (n-C16:0) + H2O -> sn-Glycero-3-phosphoethanolamine + H+ + Hexadecanoate (n-C16:0) in the cytoplasm. Lysophospholipase L1 (2-acylglycerophosphoethanolamine, n-C16:0) (EC 3.1.1.5), encoded by HMPREF1546_RS06405.
- 1-Acyl-sn-glycero-3-phosphoethanolamine (n-C16:1) + H2O -> sn-Glycero-3-phosphoethanolamine + H+ + Hexadecenoate (n-C16:1) in the cytoplasm. Lysophospholipase L1 (2-acylglycerophosphoethanolamine, n-C16:1) (EC 3.1.1.5), encoded by HMPREF1546_RS06405.
- 1-Acyl-sn-glycero-3-phosphoethanolamine (n-C18:0) + H2O -> sn-Glycero-3-phosphoethanolamine + H+ + octadecanoate (n-C18:0) in the cytoplasm. Lysophospholipase L1 (2-acylglycerophosphoethanolamine, n-C18:0) (EC 3.1.1.5), encoded by HMPREF1546_RS06405.
- 1-Acyl-sn-glycero-3-phosphoethanolamine (n-C18:1) + H2O -> sn-Glycero-3-phosphoethanolamine + H+ + octadecenoate (n-C18:1) in the cytoplasm. Lysophospholipase L1 (2-acylglycerophosphoethanolamine, n-C18:1) (EC 3.1.1.5), encoded by HMPREF1546_RS06405.
- 1-Acyl-sn-glycero-3-phosphoglycerol (n-C12:0) + H2O -> laurate + Glycerophosphoglycerol + H+ in the cytoplasm. Lysophospholipase L1 (2-acylglycerophosphoglycerol, n-C12:0) (EC 3.1.1.5), encoded by HMPREF1546_RS06405.
- Glycerophosphoglycerol + H2O -> Glycerol 3-phosphate + Glycerol + H+ in the cytoplasm. Glycerophosphodiester phosphodiesterase (Glycerophosphoglycerol) (EC 3.1.4.46), encoded by HMPREF1546_RS13640.
- 1-Acyl-sn-glycero-3-phosphoglycerol (n-C14:0) + H2O -> Glycerophosphoglycerol + H+ + tetradecanoate (n-C14:0) in the cytoplasm. Lysophospholipase L1 (2-acylglycerophosphoglycerol, n-C14:0) (EC 3.1.1.5), encoded by HMPREF1546_RS06405.
- 1-Acyl-sn-glycero-3-phosphoglycerol (n-C14:1) + H2O -> Glycerophosphoglycerol + H+ + tetradecenoate (n-C14:1) in the cytoplasm. Lysophospholipase L1 (2-acylglycerophosphoglycerol, n-C14:1) (EC 3.1.1.5), encoded by HMPREF1546_RS06405.
- 1-Acyl-sn-glycero-3-phosphoglycerol (n-C16:0) + H2O -> Glycerophosphoglycerol + H+ + Hexadecanoate (n-C16:0) in the cytoplasm. Lysophospholipase L1 (2-acylglycerophosphoglycerol, n-C16:0) (EC 3.1.1.5), encoded by HMPREF1546_RS06405.
- 1-Acyl-sn-glycero-3-phosphoglycerol (n-C16:1) + H2O -> Glycerophosphoglycerol + H+ + Hexadecenoate (n-C16:1) in the cytoplasm. Lysophospholipase L1 (2-acylglycerophosphoglycerol, n-C16:1) (EC 3.1.1.5), encoded by HMPREF1546_RS06405.
- 1-Acyl-sn-glycero-3-phosphoglycerol (n-C18:0) + H2O -> Glycerophosphoglycerol + H+ + octadecanoate (n-C18:0) in the cytoplasm. Lysophospholipase L1 (2-acylglycerophosphoglycerol, n-C18:0) (EC 3.1.1.5), encoded by HMPREF1546_RS06405.
- 1-Acyl-sn-glycero-3-phosphoglycerol (n-C18:1) + H2O -> Glycerophosphoglycerol + H+ + octadecenoate (n-C18:1) in the cytoplasm. Lysophospholipase L1 (2-acylglycerophosphoglycerol, n-C18:1) (EC 3.1.1.5), encoded by HMPREF1546_RS06405.
- 2-dodecanoyl-sn-glycerol 3-phosphate + H2O -> laurate + Glycerol 3-phosphate + 2 H+ in the cytoplasm. Lysophospholipase L2 (2-acylglycerophosphotidate, n-C12:0) (EC 3.1.1.5), encoded by HMPREF1546_RS06405.
- 2-tetradecanoyl-sn-glycerol 3-phosphate + H2O -> Glycerol 3-phosphate + 2 H+ + tetradecanoate (n-C14:0) in the cytoplasm. Lysophospholipase L2 (2-acylglycerophosphotidate, n-C14:0) (EC 3.1.1.5), encoded by HMPREF1546_RS06405.
- 2-tetradec-7-enoyl-sn-glycerol 3-phosphate + H2O -> Glycerol 3-phosphate + 2 H+ + tetradecenoate (n-C14:1) in the cytoplasm. Lysophospholipase L2 (2-acylglycerophosphotidate, n-C14:1) (EC 3.1.1.5), encoded by HMPREF1546_RS06405.
- 2-hexadecanoyl-sn-glycerol 3-phosphate + H2O -> Glycerol 3-phosphate + 2 H+ + Hexadecanoate (n-C16:0) in the cytoplasm. Lysophospholipase L2 (2-acylglycerophosphotidate, n-C16:0) (EC 3.1.1.5), encoded by HMPREF1546_RS06405.
- 2-hexadec-9-enoyl-sn-glycerol 3-phosphate + H2O -> Glycerol 3-phosphate + 2 H+ + Hexadecenoate (n-C16:1) in the cytoplasm. Lysophospholipase L2 (2-acylglycerophosphotidate, n-C16:1) (EC 3.1.1.5), encoded by HMPREF1546_RS06405.
- 2-octadecanoyl-sn-glycerol 3-phosphate + H2O -> Glycerol 3-phosphate + 2 H+ + octadecanoate (n-C18:0) in the cytoplasm. Lysophospholipase L2 (2-acylglycerophosphotidate, n-C18:0) (EC 3.1.1.5), encoded by HMPREF1546_RS06405.
- 2-octadec-11-enoyl-sn-glycerol 3-phosphate + H2O -> Glycerol 3-phosphate + 2 H+ + octadecenoate (n-C18:1) in the cytoplasm. Lysophospholipase L2 (2-acylglycerophosphotidate, n-C18:1) (EC 3.1.1.5), encoded by HMPREF1546_RS06405.
- 2-Acyl-sn-glycero-3-phosphoethanolamine (n-C12:0) + H2O -> laurate + sn-Glycero-3-phosphoethanolamine + H+ in the cytoplasm. Lysophospholipase L2 (2-acylglycerophosphoethanolamine, n-C12:0) (EC 3.1.1.5), encoded by HMPREF1546_RS06405.
- 2-Acyl-sn-glycero-3-phosphoethanolamine (n-C14:0) + H2O -> sn-Glycero-3-phosphoethanolamine + H+ + tetradecanoate (n-C14:0) in the cytoplasm. Lysophospholipase L2 (2-acylglycerophosphoethanolamine, n-C14:0) (EC 3.1.1.5), encoded by HMPREF1546_RS06405.
- 2-Acyl-sn-glycero-3-phosphoethanolamine (n-C14:1) + H2O -> sn-Glycero-3-phosphoethanolamine + H+ + tetradecenoate (n-C14:1) in the cytoplasm. Lysophospholipase L2 (2-acylglycerophosphoethanolamine, n-C14:1) (EC 3.1.1.5), encoded by HMPREF1546_RS06405.
- 2-Acyl-sn-glycero-3-phosphoethanolamine (n-C16:0) + H2O -> sn-Glycero-3-phosphoethanolamine + H+ + Hexadecanoate (n-C16:0) in the cytoplasm. Lysophospholipase L2 (2-acylglycerophosphoethanolamine, n-C16:0) (EC 3.1.1.5), encoded by HMPREF1546_RS06405.
- 2-Acyl-sn-glycero-3-phosphoethanolamine (n-C16:1) + H2O -> sn-Glycero-3-phosphoethanolamine + H+ + Hexadecenoate (n-C16:1) in the cytoplasm. Lysophospholipase L2 (2-acylglycerophosphoethanolamine, n-C16:1) (EC 3.1.1.5), encoded by HMPREF1546_RS06405.
- 2-Acyl-sn-glycero-3-phosphoethanolamine (n-C18:0) + H2O -> sn-Glycero-3-phosphoethanolamine + H+ + octadecanoate (n-C18:0) in the cytoplasm. Lysophospholipase L2 (2-acylglycerophosphoethanolamine, n-C18:0) (EC 3.1.1.5), encoded by HMPREF1546_RS06405.
- 2-Acyl-sn-glycero-3-phosphoethanolamine (n-C18:1) + H2O -> sn-Glycero-3-phosphoethanolamine + H+ + octadecenoate (n-C18:1) in the cytoplasm. Lysophospholipase L2 (2-acylglycerophosphoethanolamine, n-C18:1) (EC 3.1.1.5), encoded by HMPREF1546_RS06405.
- 2-Acyl-sn-glycero-3-phosphoglycerol (n-C12:0) + H2O -> laurate + Glycerophosphoglycerol + H+ in the cytoplasm. Lysophospholipase L2 (2-acylglycerophosphoglycerol, n-C12:0) (EC 3.1.1.5), encoded by HMPREF1546_RS06405.
- 2-Acyl-sn-glycero-3-phosphoglycerol (n-C14:0) + H2O -> Glycerophosphoglycerol + H+ + tetradecanoate (n-C14:0) in the cytoplasm. Lysophospholipase L2 (2-acylglycerophosphoglycerol, n-C14:0) (EC 3.1.1.5), encoded by HMPREF1546_RS06405.
- 2-Acyl-sn-glycero-3-phosphoglycerol (n-C14:1) + H2O -> Glycerophosphoglycerol + H+ + tetradecenoate (n-C14:1) in the cytoplasm. Lysophospholipase L2 (2-acylglycerophosphoglycerol, n-C14:1) (EC 3.1.1.5), encoded by HMPREF1546_RS06405.
- 2-Acyl-sn-glycero-3-phosphoglycerol (n-C16:0) + H2O -> Glycerophosphoglycerol + H+ + Hexadecanoate (n-C16:0) in the cytoplasm. Lysophospholipase L2 (2-acylglycerophosphoglycerol, n-C16:0) (EC 3.1.1.5), encoded by HMPREF1546_RS06405.
- 2-Acyl-sn-glycero-3-phosphoglycerol (n-C16:1) + H2O -> Glycerophosphoglycerol + H+ + Hexadecenoate (n-C16:1) in the cytoplasm. Lysophospholipase L2 (2-acylglycerophosphoglycerol, n-C16:1) (EC 3.1.1.5), encoded by HMPREF1546_RS06405.
- 2-Acyl-sn-glycero-3-phosphoglycerol (n-C18:0) + H2O -> Glycerophosphoglycerol + H+ + octadecanoate (n-C18:0) in the cytoplasm. Lysophospholipase L2 (2-acylglycerophosphoglycerol, n-C18:0) (EC 3.1.1.5), encoded by HMPREF1546_RS06405.
- 2-Acyl-sn-glycero-3-phosphoglycerol (n-C18:1) + H2O -> Glycerophosphoglycerol + H+ + octadecenoate (n-C18:1) in the cytoplasm. Lysophospholipase L2 (2-acylglycerophosphoglycerol, n-C18:1) (EC 3.1.1.5), encoded by HMPREF1546_RS06405.